Nitrogen metabolism - Helicobacter pylori Shi169
KEGG pathway hhq00910
Organism: Helicobacter pylori Shi169 (Prokaryotes > Bacteria > Campylobacterota > Helicobacter)
Projected from a reference pathway through KEGG orthologs, so not all of it need apply to this organism.
Only part of this genome's gene assignments is listed here.
Class: Metabolism > Energy metabolism

The biological process of the nitrogen cycle is a complex interplay among different microorganisms catalyzing different reactions, where nitrogen is found in various oxidation states ranging from +5 in nitrate to -3 in ammonia. The core nitrogen cycle involves four reduction pathways and two oxidation pathways. Nitrogen fixation is the process of reducing atmospheric molecular nitrogen to ammonia, a biologically useful reduced form incorporated into amino acids and other vital compounds. The ability of fixing atmospheric nitrogen by the nitrogenase enzyme complex is present in restricted prokaryotes (diazotrophs). The other reduction pathways are assimilatory nitrate reduction and dissimilatory nitrate reduction both for conversion to ammonia, and denitrification. Denitrification is a respiration in which nitrate or nitrite is reduced as a terminal electron acceptor under low oxygen or anoxic conditions, producing gaseous nitrogen compounds (N2, NO and N2O) to the atmosphere. The two oxidation pathways are nitrification and anaerobic ammonium oxidation (anammox). Nitrification is the oxidation of ammonia (NH3) with oxygen into nitrite followed by the oxidation of nitrite into nitrate. The first step is performed by ammonia-oxidizing microorganisms (e.g., Nitrosomonas and Nitrosococcus) and the second step by nitrite-oxidizing microorganisms (e.g., Nitrobacter). Anammox is a biochemical process of oxidizing ammonium (NH4+) into dinitrogen gas (N2) using nitrite as an electron acceptor. It occurs in the anammoxosome, a membrane bound compartment inside the cytoplasm, of anammox bacteria (e.g., Planctomycetes).

Reactions
- Ammonia => L-Glutamine. ATP + L-Glutamate + Ammonia <=> ADP + Orthophosphate + L-Glutamine (R00253, EC 6.3.1.2). Catalysed by glutamine synthetase: HPSH169_02625.
- L-Glutamate <=> Ammonia. L-Glutamate + NADP+ + H2O <=> 2-Oxoglutarate + Ammonia + NADPH + H+ (R00248, EC 1.4.1.4). Catalysed by glutamate dehydrogenase (NADP+): HPSH169_05300.
- CO2 => HCO3-. HCO3- + H+ <=> CO2 + H2O (R10092, EC 4.2.1.1). Catalysed by carbonic anhydrase: HPSH169_05895.
- 2-Nitropropane => Nitrite. Ethylnitronate + Oxygen + Reduced FMN <=> Acetaldehyde + Nitrite + FMN + H2O (R00025, EC 1.13.12.16). Catalysed by nitronate monooxygenase: HPSH169_03965.
- Formamide => Ammonia + Formate. Formamide + H2O <=> Formate + Ammonia (R00524, EC 3.5.1.49). Catalysed by formamidase: amiF (HPSH169_06155).
